# Cardiolipin Biosynthesis CL(15:0/16:0/a-21:0/24:0) (SMP0279191)

Organism: Mus musculus
Category: Metabolite Pathway / Metabolic

## Summary
Cardiolipin (CL) is an important component of the inner mitochondrial membrane where it constitutes about 20% of the total lipid composition. It is essential for the optimal function of numerous enzymes that are involved in mitochondrial energy metabolism (Wikipedia). Cardiolipin biosynthesis occurs mainly in the mitochondria, but there also exists an alternative synthesis route for CDP-diacylglycerol that takes place in the endoplasmic reticulum. This second route may supplement this pathway. All membrane-localized enzymes are coloured dark green in the image. First, dihydroxyacetone phosphate (or glycerone phosphate) from glycolysis is used by the cytosolic enzyme glycerol-3-phosphate dehydrogenase [NAD(+)] to synthesize sn-glycerol 3-phosphate. Second, the mitochondrial outer membrane enzyme glycerol-3-phosphate acyltransferase esterifies an acyl-group to the sn-1 position of sn-glycerol 3-phosphate to form 1-acyl-sn-glycerol 3-phosphate (lysophosphatidic acid or LPA). Third, the enzyme 1-acyl-sn-glycerol-3-phosphate acyltransferase converts LPA into phosphatidic acid (PA or 1,2-diacyl-sn-glycerol 3-phosphate) by esterifying an acyl-group to the sn-2 position of the glycerol backbone. PA is then transferred to the inner mitochondrial membrane to continue cardiolipin synthesis. Fourth, magnesium-dependent phosphatidate cytidylyltransferase catalyzes the conversion of PA into CDP-diacylglycerol. Fifth, CDP-diacylglycerol--glycerol-3-phosphate 3-phosphatidyltransferase synthesizes phosphatidylglycerophosphate (PGP). Sixth, phosphatidylglycerophosphatase and protein-tyrosine phosphatase dephosphorylates PGP to form phosphatidylglycerol (PG). Last, cardiolipin synthase catalyzes the synthesis of cardiolipin by transferring a phosphatidyl group from a second CDP-diacylglycerol to PG. It requires a divalent metal cation cofactor.

## References
PMID 3027100, PMID 3755721, PMID 3015943, PMID 1721057, PMID 16682971, PMID 16141072